One subsystem of AGORA2 Escherichia coli EC4436, a genome-scale metabolic model of Escherichia coli EC4436, version 2.01: 21 reactions and 21 genes.

1. acetyl-CoA C-acyltransferase (butanoyl-CoA) (r), EC 2.3.1.16
   Acetyl-CoA + Butanoyl-CoA <-> 3-Oxohexanoyl-CoA + Coenzyme A  (cytosol)
   Genes: (ECEC4436_RS03230 or ECEC4436_RS11130) or (WP_000656027.1 or ECEC4436_RS08485 or ECEC4436_RS03230 or ECEC4436_RS11130)

2. acetyl-CoA C-acyltransferase (hexanoyl-CoA) (r), EC 2.3.1.16
   Acetyl-CoA + Hexanoyl-CoA (n-C6:0CoA) <-> 3-Oxooctanoyl-CoA + Coenzyme A  (cytosol)
   Genes: ECEC4436_RS11130 or ECEC4436_RS03230

3. acetyl-CoA C-acyltransferase (octanoyl-CoA) (r), EC 2.3.1.16
   Acetyl-CoA + Octanoyl-CoA (n-C8:0CoA) <-> 3-Oxodecanoyl-CoA + Coenzyme A  (cytosol)
   Genes: ECEC4436_RS11130 or ECEC4436_RS03230

4. acetyl-CoA C-acyltransferase (decanoyl-CoA) (r), EC 2.3.1.16
   Acetyl-CoA + Decanoyl-CoA (n-C10:0CoA) <-> 3-Oxododecanoyl-CoA + Coenzyme A  (cytosol)
   Genes: ECEC4436_RS11130 or ECEC4436_RS03230

5. acetyl-CoA C-acyltransferase (dodecanoyl-CoA) (r), EC 2.3.1.16
   Acetyl-CoA + Dodecanoyl-CoA (n-C12:0CoA) <-> 3-Oxotetradecanoyl-CoA + Coenzyme A  (cytosol)
   Genes: ECEC4436_RS03230 or ECEC4436_RS11130

6. acetyl-CoA C-acyltransferase (tetradecanoyl-CoA) (r), EC 2.3.1.16
   Acetyl-CoA + Tetradecanoyl-CoA (n-C14:0CoA) <-> 3-oxopalmitoyl-CoA(4-) + Coenzyme A  (cytosol)
   Genes: ECEC4436_RS03230 or ECEC4436_RS11130

7. O-Acylcarnitine acylhydrolase
   Water + O-Acylcarnitine <-> R total + L-Carnitine + proton  (cytosol)
   Genes: ECEC4436_RS21450 or WP_000815433.1

8. crotonobetainyl-CoA: carnitine CoA transferase, EC 2.8.3.21
   L-Carnitine + crotonobetainyl-CoA <-> L-Carnitinyl-CoA + crotonobetaine  (cytosol)
   Genes: ECEC4436_RS25065

9. Butyrobetainyl-CoA conversion to crotonobetainyl-CoA
   gamma-butyrobetainyl-CoA + Nicotinamide adenine dinucleotide <-> crotonobetainyl-CoA + proton + Nicotinamide adenine dinucleotide - reduced  (cytosol)

10. Acylcoa Hydrolase, Cis, Cis-11, 14-Eicosadienoyl Coenzyme A
   cis,cis-11,14-eicosadienoyl-CoA + Water -> Coenzyme A + Cis,Cis-11,14-Eicosadienoic Acid + proton  (cytosol)
   Genes: ECEC4436_RS12005 or ECEC4436_RS23355

11. (13Z,16Z)-Docosadi-13,16-enoyl-CoA hydrolase
   (13Z,16Z)-Docosadi-13,16-enoyl-CoA + Water <-> Coenzyme A + 13,16-Docosadienoic acid + 2 proton  (cytosol)
   Genes: ECEC4436_RS12005 or ECEC4436_RS23355

12. fatty-acyl-ACP hydrolase, EC 3.1.2.21
   Water + Octanoyl-ACP (n-C8:0ACP) -> acyl carrier protein + proton + octanoate (n-C8:0)  (cytosol)
   Genes: ECEC4436_RS12005 or ECEC4436_RS23355

13. Acetyl Coenzyme A Acp Transacylase, EC 2.3.1.38
   acyl carrier protein + Acetyl-CoA <-> Acetyl-ACP + Coenzyme A  (cytosol)
   Genes: ECEC4436_RS18740 and (ECEC4436_RS18720 or ECEC4436_RS19515)

14. fatty-acyl-ACP hydrolase
   Decanoyl-ACP (n-C10:0ACP) + Water <-> acyl carrier protein + caprate + proton  (cytosol)
   Genes: ECEC4436_RS12005 or ECEC4436_RS23355

15. Malonyl Coenzyme A-Acp Transacylase, EC 2.3.1.85
   acyl carrier protein + Malonyl-CoA <-> Coenzyme A + Malonyl-[acyl-carrier protein]  (cytosol)
   Genes: ECEC4436_RS29800 or ECEC4436_RS18735 or ECEC4436_RS19510

16. (3S)-3-Hydroxyacyl-CoA:NAD+ oxidoreductase
   (S)-3-Hydroxyacyl-CoA + Nicotinamide adenine dinucleotide <-> 3-Oxoacyl-CoA + proton + Nicotinamide adenine dinucleotide - reduced  (cytosol)
   Genes: ECEC4436_RS03225 or ECEC4436_RS11135

17. Palmitoyl Coenzyme A Hydrolase, EC 3.1.2.2
   clupanodonyl CoA + Water -> clupanodonic acid + Coenzyme A + proton  (cytosol)
   Genes: ECEC4436_RS23355 or ECEC4436_RS12005

18. Palmitoyl Coenzyme A Hydrolase, EC 3.1.2.2
   11Z,14Z,17Z-Eicosatrienoyl Coenzyme A + Water -> 11,14,17-Eicosatrienoic acid + Coenzyme A + proton  (cytosol)
   Genes: ECEC4436_RS12005 or ECEC4436_RS23355

19. Palmitoyl Coenzyme A Hydrolase, EC 3.1.2.2
   adrenyl coenzyme A + Water -> adrenic acid + Coenzyme A + proton  (cytosol)
   Genes: ECEC4436_RS12005 or ECEC4436_RS23355

20. Palmitoyl-CoA:retinol O-acyltransferase
   O2 + Palmitoyl-CoA (n-C16:0CoA) + All-trans-Retinol -> Retinyl Palmitate + Coenzyme A + Water  (cytosol)
   Genes: ECEC4436_RS11345 or WP_000582946.1 or WP_000086716.1

21. (5-Glutamyl)-Peptide:Amino-Acid 5-Glutamyltransferase Arachidonic Acid Metabolism, EC 3.4.19.14
   Water + leukotriene C4(2-) <-> L-glutamate + Leukotriene D4  (cytosol)
   Genes: WP_000568414.1

Genes: ECEC4436_RS03230, ECEC4436_RS11130, WP_000656027.1, ECEC4436_RS08485, ECEC4436_RS21450, WP_000815433.1, ECEC4436_RS18740, ECEC4436_RS18720, ECEC4436_RS19515, ECEC4436_RS12005, ECEC4436_RS23355, ECEC4436_RS25065, ECEC4436_RS03225, ECEC4436_RS11135, ECEC4436_RS29800, ECEC4436_RS18735, ECEC4436_RS19510, ECEC4436_RS11345, WP_000582946.1, WP_000086716.1, WP_000568414.1

Subsystem: Fatty acid oxidation